Path2Models BMID000000141126: D-Glutamine and D-glutamate metabolism
Organism: Propionibacterium freudenreichii subsp. shermanii (strain ATCC 9614 / CIP 103027 / CIRM-BIA1)
6 reactions and 8 genes.
The model assigns no subsystems; reactions are grouped by the KEGG pathway of their KEGG reaction, so a group may be only a fragment of its pathway. Arrows are two-way because the pipeline did not curate directions.

- H(+) + ADP + phosphate + UDP-N-acetylmuramoyl-L-alanyl-D-glutamate(4-) <-> UDP-N-acetylmuramoyl-L-alaninate(3-) + ATP + D-glutamate in the intracellular. UDP-N-acetylmuramoyl-L-alanine:D-glutamate ligase(ADP-forming) (EC 6.3.2.9), encoded by PFREUD_15520.
- L-glutamate <-> D-glutamate in the intracellular. glutamate racemase (EC 5.1.1.3), encoded by PFREUD_07580.
- H(+) + UDP-N-acetylmuramoyl-L-alaninate(3-) + ADP + phosphate <-> ATP + L-alanine zwitterion + UDP-N-acetyl-alpha-D-muramate in the intracellular. UDP-N-acetylmuramate:L-alanine ligase (ADP-forming) (EC 6.3.2.8), encoded by PFREUD_15490.
- H2O + L-glutamine zwitterion <-> NH4(+) + L-glutamate in the intracellular. L-Glutamine amidohydrolase (EC 1.4.1.13, 1.4.7.1, 3.5.1.2, 3.5.1.38, 4.3.3.6, 6.3.5.4, 6.3.5.5), encoded by PFREUD_15970 or PFREUD_16030.
- H2O + NADP(+) + L-glutamate <-> H(+) + NH4(+) + 2-oxoglutarate + NADPH in the intracellular. L-Glutamate:NADP+ oxidoreductase (deaminating) (EC 1.4.1.13, 1.4.1.2, 1.4.1.3, 1.4.1.4), encoded by PFREUD_17610 or PFREUD_11850 or PFREUD_11860.
- H2O + NAD(+) + L-glutamate <-> H(+) + NADH(2-) + NH4(+) + 2-oxoglutarate in the intracellular. L-glutamate:NAD+ oxidoreductase (deaminating) (EC 1.4.1.2, 1.4.1.3, 1.4.1.4), encoded by PFREUD_17610 or PFREUD_11850 or PFREUD_11860.

Genes: PFREUD_17610, PFREUD_11850, PFREUD_11860, PFREUD_15490, PFREUD_15520, PFREUD_07580, PFREUD_15970, PFREUD_16030